Cysteine Metabolism in Alistipes putredinis DSM 17216
Subsystem of Alistipes putredinis DSM 17216 (cgj-tang/MAMBO_MCMC_run), a genome-scale metabolic model of Alistipes putredinis DSM 17216. It holds 3 reactions and 4 genes.
The model file names no subsystems; reactions are grouped by the subsystem or pathway that their identifiers have in BiGG, VMH, KEGG or MetaCyc, so a group may be only a fragment of its pathway.

reaction | equation | compartment | EC | gene rule | PMID
alanyl aminopeptidase (cys-gly) | L-cysteinylglycine + H2O → L-cysteine + Glycine | cytosol | 3.4.11.1 | g.1522.peg.795 or g.1522.peg.740 or g.1522.peg.874 | -
3',5'-bisphosphate nucleotidase | H2O + adenosine 3',5'-bismonophosphate(4-) → AMP + phosphate | cytosol | 3.1.3.7 | g.1522.peg.667 | -
cysteine synthase | O-Acetyl-L-serine + Hydrogen sulfide → acetate + L-cysteine + H+ | cytosol | 2.5.1.47 | - | -

Genes: g.1522.peg.795, g.1522.peg.740, g.1522.peg.874, g.1522.peg.667